Biosynthesis of amino acids - Mycobacterium pseudoshottsii
KEGG pathway mpse01230
Organism: Mycobacterium pseudoshottsii (Prokaryotes > Bacteria > Actinomycetota > Mycobacterium)
Derived from the reference map by orthology, which does not show that the pathway is active here.
Class: Pathway map

## Valine/isoleucine biosynthesis, pyruvate => valine / 2-oxobutanoate => isoleucine (module M00019, complete in this genome)
(1) Pyruvate => (S)-2-Acetolactate. (S)-2-Acetolactate + CO2 <=> 2 Pyruvate (R00226, EC 2.2.1.6). Catalysed by acetolactate synthase I/III small subunit: ilvH (MPSD_41300).
(2) (S)-2-Acetolactate <=> 3-Hydroxy-3-methyl-2-oxobutanoic acid (R05071, EC 1.1.1.86). Catalysed by ketol-acid reductoisomerase: ilvC (MPSD_41290).
(3) 3-Hydroxy-3-methyl-2-oxobutanoic acid => (R)-2,3-Dihydroxy-3-methylbutanoate. (R)-2,3-Dihydroxy-3-methylbutanoate + NADP+ <=> 3-Hydroxy-3-methyl-2-oxobutanoic acid + NADPH + H+ (R04440, EC 1.1.1.86). Catalysed by ketol-acid reductoisomerase: ilvC.
* Alternative to steps 2-3: (S)-2-Acetolactate => (R)-2,3-Dihydroxy-3-methylbutanoate. (R)-2,3-Dihydroxy-3-methylbutanoate + NADP+ <=> (S)-2-Acetolactate + NADPH + H+ (R04439, EC 1.1.1.86). Catalysed by ketol-acid reductoisomerase: ilvC.
(4) (R)-2,3-Dihydroxy-3-methylbutanoate => 3-Methyl-2-oxobutanoic acid. (R)-2,3-Dihydroxy-3-methylbutanoate <=> 3-Methyl-2-oxobutanoic acid + H2O (R04441, EC 4.2.1.9). Catalysed by dihydroxy-acid dehydratase: ilvD (MPSD_05360).
(5) 3-Methyl-2-oxobutanoic acid <=> L-Valine. L-Valine + 2-Oxoglutarate <=> 3-Methyl-2-oxobutanoic acid + L-Glutamate (R01214, EC 2.6.1.42). Catalysed by branched-chain amino acid aminotransferase: ilvE (MPSD_33370).
(6) New starting compound: 2-Oxobutanoate => (S)-2-Aceto-2-hydroxybutanoate. Pyruvate + 2-Oxobutanoate <=> (S)-2-Aceto-2-hydroxybutanoate + CO2 (R08648, EC 2.2.1.6). Catalysed by acetolactate synthase I/III small subunit: ilvH.
(7) (S)-2-Aceto-2-hydroxybutanoate <=> (R)-3-Hydroxy-3-methyl-2-oxopentanoate (R05069, EC 1.1.1.86). Catalysed by ketol-acid reductoisomerase: ilvC.
(8) (R)-3-Hydroxy-3-methyl-2-oxopentanoate => (R)-2,3-Dihydroxy-3-methylpentanoate. (R)-2,3-Dihydroxy-3-methylpentanoate + NADP+ <=> (R)-3-Hydroxy-3-methyl-2-oxopentanoate + NADPH + H+ (R05068, EC 1.1.1.86). Catalysed by ketol-acid reductoisomerase: ilvC.
(9) (R)-2,3-Dihydroxy-3-methylpentanoate => (S)-3-Methyl-2-oxopentanoic acid. (R)-2,3-Dihydroxy-3-methylpentanoate <=> (S)-3-Methyl-2-oxopentanoic acid + H2O (R05070, EC 4.2.1.9). Catalysed by dihydroxy-acid dehydratase: ilvD.
(10) (S)-3-Methyl-2-oxopentanoic acid <=> L-Isoleucine. L-Isoleucine + 2-Oxoglutarate <=> (S)-3-Methyl-2-oxopentanoic acid + L-Glutamate (R02199, EC 2.6.1.42). Catalysed by branched-chain amino acid aminotransferase: ilvE.

## Lysine biosynthesis, succinyl-DAP pathway, aspartate => lysine (module M00016, complete in this genome)
(1) L-Aspartate => 4-Phospho-L-aspartate. ATP + L-Aspartate <=> ADP + 4-Phospho-L-aspartate (R00480, EC 2.7.2.4). Catalysed by aspartate kinase: ask (MPSD_02450).
(2) 4-Phospho-L-aspartate => L-Aspartate 4-semialdehyde. L-Aspartate 4-semialdehyde + Orthophosphate + NADP+ <=> 4-Phospho-L-aspartate + NADPH + H+ (R02291, EC 1.2.1.11). Catalysed by aspartate-semialdehyde dehydrogenase: asd (MPSD_02460).
(3) L-Aspartate 4-semialdehyde => (2S,4S)-4-Hydroxy-2,3,4,5-tetrahydrodipicolinate. L-Aspartate 4-semialdehyde + Pyruvate <=> (2S,4S)-4-Hydroxy-2,3,4,5-tetrahydrodipicolinate + H2O (R10147, EC 4.3.3.7). Catalysed by 4-hydroxy-tetrahydrodipicolinate synthase: dapA (MPSD_19760), MPSD_21780.
(4) (2S,4S)-4-Hydroxy-2,3,4,5-tetrahydrodipicolinate => 2,3,4,5-Tetrahydrodipicolinate. 2,3,4,5-Tetrahydrodipicolinate + NAD+ + H2O <=> (2S,4S)-4-Hydroxy-2,3,4,5-tetrahydrodipicolinate + NADH + H+ (R04198, EC 1.17.1.8). Catalysed by 4-hydroxy-tetrahydrodipicolinate reductase: dapB_2 (MPSD_19550), dapB_3 (MPSD_19570). Alternatively: 2,3,4,5-Tetrahydrodipicolinate + NADP+ + H2O <=> (2S,4S)-4-Hydroxy-2,3,4,5-tetrahydrodipicolinate + NADPH + H+ (R04199, EC 1.17.1.8). Catalysed by 4-hydroxy-tetrahydrodipicolinate reductase: dapB_2, dapB_3.
(5) 2,3,4,5-Tetrahydrodipicolinate => N-Succinyl-2-L-amino-6-oxoheptanedioate. Succinyl-CoA + 2,3,4,5-Tetrahydrodipicolinate + H2O <=> CoA + N-Succinyl-2-L-amino-6-oxoheptanedioate (R04365, EC 2.3.1.117). Catalysed by 2,3,4,5-tetrahydropyridine-2,6-dicarboxylate N-succinyltransferase: dapD (MPSD_16210).
(6) N-Succinyl-2-L-amino-6-oxoheptanedioate => N-Succinyl-LL-2,6-diaminoheptanedioate. N-Succinyl-LL-2,6-diaminoheptanedioate + 2-Oxoglutarate <=> N-Succinyl-2-L-amino-6-oxoheptanedioate + L-Glutamate (R04475, EC 2.6.1.17). Catalysed by acetylornithine/N-succinyldiaminopimelate aminotransferase: argD (MPSD_25100); N-succinyldiaminopimelate aminotransferase: MPSD_48410.
(7) N-Succinyl-LL-2,6-diaminoheptanedioate => LL-2,6-Diaminoheptanedioate. N-Succinyl-LL-2,6-diaminoheptanedioate + H2O <=> Succinate + LL-2,6-Diaminoheptanedioate (R02734, EC 3.5.1.18). Catalysed by succinyl-diaminopimelate desuccinylase: dapE (MPSD_16220).
(8) LL-2,6-Diaminoheptanedioate <=> meso-2,6-Diaminoheptanedioate (R02735, EC 5.1.1.7). Catalysed by diaminopimelate epimerase: dapF (MPSD_20020).
(9) meso-2,6-Diaminoheptanedioate => L-Lysine. meso-2,6-Diaminoheptanedioate <=> L-Lysine + CO2 (R00451, EC 4.1.1.20). Catalysed by diaminopimelate decarboxylase: lysA (MPSD_17720).

## Methionine biosynthesis, aspartate => homoserine => methionine (module M00017, complete in this genome)
(1) L-Aspartate => 4-Phospho-L-aspartate. Reaction R00480 (ask), as in step 1 of module M00016.
(2) 4-Phospho-L-aspartate => L-Aspartate 4-semialdehyde. Reaction R02291 (asd), as in step 2 of module M00016.
(3) L-Aspartate 4-semialdehyde => L-Homoserine. L-Homoserine + NAD+ <=> L-Aspartate 4-semialdehyde + NADH + H+ (R01773, EC 1.1.1.3). Catalysed by homoserine dehydrogenase: hom (MPSD_17730). Alternatively: L-Homoserine + NADP+ <=> L-Aspartate 4-semialdehyde + NADPH + H+ (R01775, EC 1.1.1.3). Catalysed by homoserine dehydrogenase: hom.
(4) L-Homoserine => O-Succinyl-L-homoserine. Succinyl-CoA + L-Homoserine <=> CoA + O-Succinyl-L-homoserine (R01777, EC 2.3.1.46). Catalysed by homoserine O-acetyltransferase/O-succinyltransferase: metX (MPSD_13390).
(5) O-Succinyl-L-homoserine => L-Cystathionine. O-Succinyl-L-homoserine + L-Cysteine <=> L-Cystathionine + Succinate (R03260, EC 2.5.1.48). Catalysed by cystathionine gamma-synthase: metB (MPSD_45310).
(6) From the product of step 3: L-Homoserine => O-Phospho-L-homoserine. ATP + L-Homoserine <=> ADP + O-Phospho-L-homoserine (R01771, EC 2.7.1.39). Catalysed by homoserine kinase: thrB (MPSD_17750).
(7) O-Phospho-L-homoserine => L-Cystathionine. Reaction R13363. No gene is listed for this step.
(8) L-Cystathionine => L-Homocysteine. L-Cystathionine + H2O <=> L-Homocysteine + Ammonia + Pyruvate (R01286, EC 4.4.1.13). Catalysed by cysteine-S-conjugate beta-lyase: MPSD_35350.
(9) L-Homocysteine => L-Methionine. 5-Methyltetrahydrofolate + L-Homocysteine <=> Tetrahydrofolate + L-Methionine (R00946, EC 2.1.1.13). Catalysed by 5-methyltetrahydrofolate--homocysteine methyltransferase: MPSD_50070. Alternatively: 5-Methyltetrahydropteroyltri-L-glutamate + L-Homocysteine <=> Tetrahydropteroyltri-L-glutamate + L-Methionine (R04405, EC 2.1.1.14). Catalysed by 5-methyltetrahydropteroyltriglutamate--homocysteine methyltransferase: metE (MPSD_44680).

## Histidine biosynthesis, PRPP => histidine (module M00026, complete in this genome)
(1) 5-Phospho-alpha-D-ribose 1-diphosphate => 1-(5-Phospho-D-ribosyl)-ATP. 1-(5-Phospho-D-ribosyl)-ATP + Diphosphate <=> ATP + 5-Phospho-alpha-D-ribose 1-diphosphate (R01071, EC 2.4.2.17). Catalysed by ATP phosphoribosyltransferase: hisG (MPSD_32280).
(2) 1-(5-Phospho-D-ribosyl)-ATP => Phosphoribosyl-AMP. 1-(5-Phospho-D-ribosyl)-ATP + H2O <=> Phosphoribosyl-AMP + Diphosphate (R04035, EC 3.6.1.31). Catalysed by phosphoribosyl-ATP pyrophosphohydrolase: hisE (MPSD_32270).
(3) Phosphoribosyl-AMP => 5-(5-Phospho-D-ribosylaminoformimino)-1-(5-phosphoribosyl)-imidazole-4-carboxamide. Phosphoribosyl-AMP + H2O <=> 5-(5-Phospho-D-ribosylaminoformimino)-1-(5-phosphoribosyl)-imidazole-4-carboxamide (R04037, EC 3.5.4.19). Catalysed by phosphoribosyl-AMP cyclohydrolase: hisI (MPSD_24390).
(4) 5-(5-Phospho-D-ribosylaminoformimino)-1-(5-phosphoribosyl)-imidazole-4-carboxamide <=> N-(5'-Phospho-D-1'-ribulosylformimino)-5-amino-1-(5''-phospho-D-ribosyl)-4-imidazolecarboxamide (R04640, EC 5.3.1.16). Catalysed by phosphoribosyl isomerase A: priA_2 (MPSD_24360).
(5) N-(5'-Phospho-D-1'-ribulosylformimino)-5-amino-1-(5''-phospho-D-ribosyl)-4-imidazolecarboxamide => D-erythro-1-(Imidazol-4-yl)glycerol 3-phosphate. N-(5'-Phospho-D-1'-ribulosylformimino)-5-amino-1-(5''-phospho-D-ribosyl)-4-imidazolecarboxamide + L-Glutamine <=> D-erythro-1-(Imidazol-4-yl)glycerol 3-phosphate + 1-(5'-Phosphoribosyl)-5-amino-4-imidazolecarboxamide + L-Glutamate (R04558, EC 4.3.2.10). Catalysed by imidazole glycerol-phosphate synthase subunit HisF: hisF (MPSD_24380); imidazole glycerol-phosphate synthase subunit HisH: hisH (MPSD_24350).
(6) D-erythro-1-(Imidazol-4-yl)glycerol 3-phosphate => 3-(Imidazol-4-yl)-2-oxopropyl phosphate. D-erythro-1-(Imidazol-4-yl)glycerol 3-phosphate <=> 3-(Imidazol-4-yl)-2-oxopropyl phosphate + H2O (R03457, EC 4.2.1.19). Catalysed by imidazoleglycerol-phosphate dehydratase: hisB (MPSD_24340).
(7) 3-(Imidazol-4-yl)-2-oxopropyl phosphate => L-Histidinol phosphate. L-Histidinol phosphate + 2-Oxoglutarate <=> 3-(Imidazol-4-yl)-2-oxopropyl phosphate + L-Glutamate (R03243, EC 2.6.1.9). Catalysed by histidinol-phosphate aminotransferase: hisC (MPSD_24330), MPSD_33860, pat (MPSD_54480).
(8) L-Histidinol phosphate => L-Histidinol. L-Histidinol phosphate + H2O <=> L-Histidinol + Orthophosphate (R03013, EC 3.1.3.15). Catalysed by histidinol-phosphatase: MPSD_43430.
(9) L-Histidinol => L-Histidinal. L-Histidinol + NAD+ <=> L-Histidinal + NADH + H+ (R03012, EC 1.1.1.23). Catalysed by histidinol dehydrogenase: hisD (MPSD_24320).
(10) L-Histidinal => L-Histidine. L-Histidinal + H2O + NAD+ <=> L-Histidine + NADH + H+ (R01163, EC 1.1.1.23). Catalysed by histidinol dehydrogenase: hisD.

## Glycolysis, core module involving three-carbon compounds (module M00002, complete in this genome)
(1) Glycerone phosphate <=> D-Glyceraldehyde 3-phosphate. D-Glyceraldehyde 3-phosphate <=> Glycerone phosphate (R01015, EC 5.3.1.1). Catalysed by triosephosphate isomerase (TIM): tpiA (MPSD_22700).
(2) D-Glyceraldehyde 3-phosphate <=> 3-Phospho-D-glyceroyl phosphate. D-Glyceraldehyde 3-phosphate + Orthophosphate + NAD+ <=> 3-Phospho-D-glyceroyl phosphate + NADH + H+ (R01061, EC 1.2.1.12). Catalysed by glyceraldehyde 3-phosphate dehydrogenase (phosphorylating): gap (MPSD_22680).
(3) 3-Phospho-D-glyceroyl phosphate <=> 3-Phospho-D-glycerate. ATP + 3-Phospho-D-glycerate <=> ADP + 3-Phospho-D-glyceroyl phosphate (R01512, EC 2.7.2.3). Catalysed by phosphoglycerate kinase: pgk (MPSD_22690).
(4) 3-Phospho-D-glycerate <=> 2-Phospho-D-glycerate. 2-Phospho-D-glycerate <=> 3-Phospho-D-glycerate (R01518, EC 5.4.2.11). Catalysed by 2,3-bisphosphoglycerate-dependent phosphoglycerate mutase: gpmA (MPSD_09400).
(5) 2-Phospho-D-glycerate <=> Phosphoenolpyruvate. 2-Phospho-D-glycerate <=> Phosphoenolpyruvate + H2O (R00658, EC 4.2.1.11). Catalysed by enolase 1/2/3: eno (MPSD_46090).
(6) Phosphoenolpyruvate => Pyruvate. ATP + Pyruvate <=> ADP + Phosphoenolpyruvate (R00200, EC 2.7.1.40). Catalysed by pyruvate kinase: pyk (MPSD_24590).

## Ornithine biosynthesis, glutamate => ornithine (module M00028, complete in this genome)
(1) L-Glutamate => N-Acetyl-L-glutamate. Acetyl-CoA + L-Glutamate <=> CoA + N-Acetyl-L-glutamate (R00259, EC 2.3.1.1). Catalysed by amino-acid N-acetyltransferase: argA (MPSD_19820); glutamate N-acetyltransferase / amino-acid N-acetyltransferase: argJ (MPSD_25080); N-acetylglutamate synthase: MPSD_08620.
(2) N-Acetyl-L-glutamate => N-Acetyl-L-glutamate 5-phosphate. ATP + N-Acetyl-L-glutamate <=> ADP + N-Acetyl-L-glutamate 5-phosphate (R02649, EC 2.7.2.8). Catalysed by acetylglutamate kinase: argB (MPSD_25090).
(3) N-Acetyl-L-glutamate 5-phosphate => N-Acetyl-L-glutamate 5-semialdehyde. N-Acetyl-L-glutamate 5-semialdehyde + Orthophosphate + NADP+ <=> N-Acetyl-L-glutamate 5-phosphate + NADPH + H+ (R03443, EC 1.2.1.38). Catalysed by N-acetyl-gamma-glutamyl-phosphate reductase: argC (MPSD_25070).
(4) N-Acetyl-L-glutamate 5-semialdehyde => N-Acetylornithine. N-Acetylornithine + 2-Oxoglutarate <=> N-Acetyl-L-glutamate 5-semialdehyde + L-Glutamate (R02283, EC 2.6.1.11). Catalysed by acetylornithine/N-succinyldiaminopimelate aminotransferase: argD.
(5) N-Acetylornithine => L-Ornithine. N-Acetylornithine + L-Glutamate <=> L-Ornithine + N-Acetyl-L-glutamate (R02282, EC 2.3.1.35). Catalysed by glutamate N-acetyltransferase / amino-acid N-acetyltransferase: argJ.

## Pentose phosphate pathway, non-oxidative phase, fructose-6P => ribose-5P (module M00007, complete in this genome)
(1) D-Fructose 6-phosphate + D-Glyceraldehyde 3-phosphate <=> D-Erythrose 4-phosphate + D-Xylulose 5-phosphate (R01067, EC 2.2.1.1). Catalysed by transketolase: tkt (MPSD_22830).
(2) D-Erythrose 4-phosphate + D-Fructose 6-phosphate <=> Sedoheptulose 7-phosphate + D-Glyceraldehyde 3-phosphate. Sedoheptulose 7-phosphate + D-Glyceraldehyde 3-phosphate <=> D-Erythrose 4-phosphate + D-Fructose 6-phosphate (R08575, EC 2.2.1.2). Catalysed by transaldolase: tal (MPSD_22820).
(3) Sedoheptulose 7-phosphate + D-Glyceraldehyde 3-phosphate <=> D-Ribose 5-phosphate + D-Xylulose 5-phosphate (R01641, EC 2.2.1.1). Catalysed by transketolase: tkt.
(4) D-Xylulose 5-phosphate <=> D-Ribulose 5-phosphate. D-Ribulose 5-phosphate <=> D-Xylulose 5-phosphate (R01529, EC 5.1.3.1). Catalysed by ribulose-phosphate 3-epimerase: rpe (MPSD_22440).
(5) D-Ribulose 5-phosphate <=> D-Ribose 5-phosphate. D-Ribose 5-phosphate <=> D-Ribulose 5-phosphate (R01056, EC 5.3.1.6). Catalysed by ribose 5-phosphate isomerase B: rpiB (MPSD_38700).

## Serine biosynthesis, glycerate-3P => serine (module M00020, complete in this genome)
(1) 3-Phospho-D-glycerate <=> 3-Phosphonooxypyruvate. 3-Phospho-D-glycerate + NAD+ <=> 3-Phosphonooxypyruvate + NADH + H+ (R01513, EC 1.1.1.95). Catalysed by D-3-phosphoglycerate dehydrogenase / 2-oxoglutarate reductase: serA2 (MPSD_12070), serA (MPSD_41260).
(2) 3-Phosphonooxypyruvate <=> O-Phospho-L-serine. O-Phospho-L-serine + 2-Oxoglutarate <=> 3-Phosphonooxypyruvate + L-Glutamate (R04173, EC 2.6.1.52). Catalysed by phosphoserine aminotransferase: serC (MPSD_48090).
(3) O-Phospho-L-serine => L-Serine. O-Phospho-L-serine + H2O <=> L-Serine + Orthophosphate (R00582, EC 3.1.3.3). Catalysed by phosphoserine phosphatase: serB2 (MPSD_41890).

## Citrate cycle, first carbon oxidation, oxaloacetate => 2-oxoglutarate (module M00010, complete in this genome)
(1) Oxaloacetate + Acetyl-CoA => Citrate. Citrate + CoA <=> Acetyl-CoA + H2O + Oxaloacetate (R00351, EC 2.3.3.1, 2.3.3.5). Catalysed by citrate synthase: gltA2 (MPSD_47990), citA (MPSD_48030); 2-methylcitrate synthase: gltA1 (MPSD_15680).
(2) Citrate => Isocitrate. Citrate <=> cis-Aconitate + H2O (R01325, EC 4.2.1.3). Catalysed by aconitate hydratase A / 2-methylisocitrate dehydratase: acn (MPSD_23130). Then: Isocitrate <=> cis-Aconitate + H2O (R01900, EC 4.2.1.3). Catalysed by aconitate hydratase A / 2-methylisocitrate dehydratase: acn. Alternatively: Citrate <=> Isocitrate (R01324, EC 4.2.1.3). Catalysed by aconitate hydratase A / 2-methylisocitrate dehydratase: acn.
(3) Isocitrate => 2-Oxoglutarate. Isocitrate + NADP+ <=> Oxalosuccinate + NADPH + H+ (R01899, EC 1.1.1.42). Catalysed by isocitrate dehydrogenase: icd2 (MPSD_01560). Then: Oxalosuccinate <=> 2-Oxoglutarate + CO2 (R00268, EC 1.1.1.42). Catalysed by isocitrate dehydrogenase: icd2. Alternatively: Isocitrate + NADP+ <=> 2-Oxoglutarate + CO2 + NADPH + H+ (R00267, EC 1.1.1.42). Catalysed by isocitrate dehydrogenase: icd2.

## Proline biosynthesis, glutamate => proline (module M00015, complete in this genome)
(1) L-Glutamate => L-Glutamyl 5-phosphate. ATP + L-Glutamate <=> ADP + L-Glutamyl 5-phosphate (R00239, EC 2.7.2.11). Catalysed by glutamate 5-kinase: proB (MPSD_38430).
(2) L-Glutamyl 5-phosphate => L-Glutamate 5-semialdehyde. L-Glutamate 5-semialdehyde + Orthophosphate + NADP+ <=> L-Glutamyl 5-phosphate + NADPH + H+ (R03313, EC 1.2.1.41). Catalysed by glutamate-5-semialdehyde dehydrogenase: proA (MPSD_38220).
(3) L-Glutamate 5-semialdehyde => (S)-1-Pyrroline-5-carboxylate. L-Glutamate 5-semialdehyde <=> (S)-1-Pyrroline-5-carboxylate + H2O (R03314). Non-enzymatic.
(4) (S)-1-Pyrroline-5-carboxylate => L-Proline. L-Proline + NADP+ <=> (S)-1-Pyrroline-5-carboxylate + NADPH + H+ (R01251, EC 1.5.1.2). Catalysed by pyrroline-5-carboxylate reductase: proC (MPSD_09520).

## Arginine biosynthesis, ornithine => arginine (module M00844, complete in this genome)
(1) Carbamoyl phosphate + L-Ornithine => L-Citrulline. Carbamoyl phosphate + L-Ornithine <=> Orthophosphate + L-Citrulline (R01398, EC 2.1.3.3). Catalysed by ornithine carbamoyltransferase: argF (MPSD_25110).
(2) L-Citrulline + L-Aspartate => N-(L-Arginino)succinate. ATP + L-Citrulline + L-Aspartate <=> AMP + Diphosphate + N-(L-Arginino)succinate (R01954, EC 6.3.4.5). Catalysed by argininosuccinate synthase: argG (MPSD_25130).
(3) N-(L-Arginino)succinate => L-Arginine + Fumarate. N-(L-Arginino)succinate <=> Fumarate + L-Arginine (R01086, EC 4.3.2.1). Catalysed by argininosuccinate lyase: argH (MPSD_25140).

## Cysteine biosynthesis, serine => cysteine (module M00021, complete in this genome)
(1) L-Serine => O-Acetyl-L-serine. L-Serine + Acetyl-CoA <=> O-Acetyl-L-serine + CoA (R00586, EC 2.3.1.30). Catalysed by serine O-acetyltransferase: cysE (MPSD_37190).
(2) O-Acetyl-L-serine + Hydrogen sulfide => L-Cysteine. O-Acetyl-L-serine + Hydrogen sulfide <=> L-Cysteine + Acetate (R00897, EC 2.5.1.47). Catalysed by cysteine synthase: MPSD_02980, cysK1 (MPSD_37180).

## Shikimate pathway, phosphoenolpyruvate + erythrose-4P => chorismate (module M00022, partly present)
(1) Phosphoenolpyruvate + D-Erythrose 4-phosphate => 2-Dehydro-3-deoxy-D-arabino-heptonate 7-phosphate. Phosphoenolpyruvate + D-Erythrose 4-phosphate + H2O <=> 2-Dehydro-3-deoxy-D-arabino-heptonate 7-phosphate + Orthophosphate (R01826, EC 2.5.1.54). Catalysed by 3-deoxy-7-phosphoheptulonate synthase: aroG_1 (MPSD_18610), aroG_2 (MPSD_33010).
(2) 2-Dehydro-3-deoxy-D-arabino-heptonate 7-phosphate => 3-Dehydroquinate. 2-Dehydro-3-deoxy-D-arabino-heptonate 7-phosphate <=> 3-Dehydroquinate + Orthophosphate (R03083, EC 4.2.3.4). Catalysed by 3-dehydroquinate synthase: aroB_1 (MPSD_22030), aroB_2 (MPSD_23660).
(3) 3-Dehydroquinate => 3-Dehydroshikimate. 3-Dehydroquinate <=> 3-Dehydroshikimate + H2O (R03084, EC 4.2.1.10). Catalysed by 3-dehydroquinate dehydratase II: aroQ (MPSD_22040).
(4) 3-Dehydroshikimate => Shikimate. Reaction R02413. No gene is listed for this step.
(5) Shikimate => Shikimate 3-phosphate. ATP + Shikimate <=> ADP + Shikimate 3-phosphate (R02412, EC 2.7.1.71). Catalysed by shikimate kinase: aroK_1 (MPSD_22020).
(6) Shikimate 3-phosphate => 5-O-(1-Carboxyvinyl)-3-phosphoshikimate. Phosphoenolpyruvate + Shikimate 3-phosphate <=> Orthophosphate + 5-O-(1-Carboxyvinyl)-3-phosphoshikimate (R03460, EC 2.5.1.19). Catalysed by 3-phosphoshikimate 1-carboxyvinyltransferase: aroA (MPSD_15010).
(7) 5-O-(1-Carboxyvinyl)-3-phosphoshikimate => Chorismate. 5-O-(1-Carboxyvinyl)-3-phosphoshikimate <=> Chorismate + Orthophosphate (R01714, EC 4.2.3.5). Catalysed by chorismate synthase: aroC (MPSD_22010).

## Tryptophan biosynthesis, chorismate => tryptophan (module M00023, partly present)
(1) Chorismate => Anthranilate. Chorismate + Ammonia <=> Anthranilate + Pyruvate + H2O (R00985, EC 4.1.3.27). Catalysed by anthranilate synthase component I: trpE (MPSD_24490). Alternatively: Chorismate + L-Glutamine <=> Anthranilate + Pyruvate + L-Glutamate (R00986, EC 4.1.3.27). Catalysed by anthranilate synthase component I: trpE.
(2) Anthranilate => N-(5-Phospho-D-ribosyl)anthranilate. Reaction R01073. No gene is listed for this step.
(3) N-(5-Phospho-D-ribosyl)anthranilate <=> 1-(2-Carboxyphenylamino)-1-deoxy-D-ribulose 5-phosphate (R03509, EC 5.3.1.24). Catalysed by phosphoribosyl isomerase A: priA_2.
(4) 1-(2-Carboxyphenylamino)-1-deoxy-D-ribulose 5-phosphate => Indoleglycerol phosphate. 1-(2-Carboxyphenylamino)-1-deoxy-D-ribulose 5-phosphate <=> Indoleglycerol phosphate + CO2 + H2O (R03508, EC 4.1.1.48). Catalysed by indole-3-glycerol phosphate synthase: trpC (MPSD_24510).
(5) Indoleglycerol phosphate => L-Tryptophan. L-Serine + Indoleglycerol phosphate <=> L-Tryptophan + D-Glyceraldehyde 3-phosphate + H2O (R02722, EC 4.2.1.20). Catalysed by tryptophan synthase alpha chain: trpA (MPSD_24530); tryptophan synthase beta chain: trpB (MPSD_24520).

## Phenylalanine biosynthesis, chorismate => phenylpyruvate => phenylalanine (module M00024, partly present)
(1) Chorismate <=> Prephenate (R01715, EC 5.4.99.5). Catalysed by chorismate mutase: MPSD_28550, MPSD_47090.
(2) Prephenate => Phenylpyruvate. Prephenate <=> Phenylpyruvate + H2O + CO2 (R01373, EC 4.2.1.51). Catalysed by prephenate dehydratase: pheA (MPSD_55170).
(3) Phenylpyruvate => L-Phenylalanine. L-Phenylalanine + 2-Oxoglutarate <=> Phenylpyruvate + L-Glutamate (R00694, EC 2.6.1.9). Catalysed by histidinol-phosphate aminotransferase: hisC, MPSD_33860, pat.

## Tyrosine biosynthesis, chorismate => HPP => tyrosine (module M00025, partly present)
(1) Chorismate => Prephenate. Reaction R01715 (MPSD_28550, MPSD_47090), as in step 1 of module M00024.
(2) Prephenate => 3-(4-Hydroxyphenyl)pyruvate. Prephenate + NAD+ <=> 3-(4-Hydroxyphenyl)pyruvate + CO2 + NADH + H+ (R01728, EC 1.3.1.12). Catalysed by prephenate dehydrogenase: tyrA (MPSD_54120).
(3) 3-(4-Hydroxyphenyl)pyruvate => L-Tyrosine. L-Tyrosine + 2-Oxoglutarate <=> 3-(4-Hydroxyphenyl)pyruvate + L-Glutamate (R00734, EC 2.6.1.9). Catalysed by histidinol-phosphate aminotransferase: hisC, MPSD_33860, pat.

## Isoleucine biosynthesis, pyruvate => 2-oxobutanoate (module M00535, partly present)
(1) Pyruvate => (R)-2-Methylmalate. Reaction R07399. No gene is listed for this step.
(2) (R)-2-Methylmalate => 2-Methylmaleate. (R)-2-Methylmalate <=> 2-Methylmaleate + H2O (R03896, EC 4.2.1.35). Catalysed by 3-isopropylmalate/(R)-2-methylmalate dehydratase large subunit: leuC (MPSD_41140); 3-isopropylmalate/(R)-2-methylmalate dehydratase small subunit: leuD (MPSD_41130).
(3) 2-Methylmaleate => D-erythro-3-Methylmalate. 2-Methylmaleate + H2O <=> D-erythro-3-Methylmalate (R03898, EC 4.2.1.35). Catalysed by 3-isopropylmalate/(R)-2-methylmalate dehydratase large subunit: leuC; 3-isopropylmalate/(R)-2-methylmalate dehydratase small subunit: leuD.
(4) D-erythro-3-Methylmalate => 2-Oxobutanoate. 2-Oxobutanoate + CO2 + NADH + H+ <=> D-erythro-3-Methylmalate + NAD+ (R00994, EC 1.1.1.85). Catalysed by 3-isopropylmalate dehydrogenase: leuB (MPSD_41250).

## Formaldehyde assimilation, ribulose monophosphate pathway (module M00345, partly present)
(1) D-Ribulose 5-phosphate + Formaldehyde <=> D-arabino-Hex-3-ulose 6-phosphate. Reaction R05338. No gene is listed for this step.
(2) D-arabino-Hex-3-ulose 6-phosphate <=> D-Fructose 6-phosphate. Reaction R05339. No gene is listed for this step.
(3) D-Fructose 6-phosphate <=> D-Fructose 1,6-bisphosphate. ATP + D-Fructose 6-phosphate <=> ADP + D-Fructose 1,6-bisphosphate (R00756, EC 2.7.1.11). Catalysed by 6-phosphofructokinase 2: pfkB (MPSD_35570); ATP-dependent phosphofructokinase / diphosphate-dependent phosphofructokinase: MPSD_34870, pfkA (MPSD_41370).
(4) D-Fructose 1,6-bisphosphate <=> D-Glyceraldehyde 3-phosphate. D-Fructose 1,6-bisphosphate <=> Glycerone phosphate + D-Glyceraldehyde 3-phosphate (R01068, EC 4.1.2.13). Catalysed by fructose-bisphosphate aldolase, class II: fba (MPSD_07800).

## Further reactions
* L-Threonine => 2-Oxobutanoate. L-Threonine <=> 2-Oxobutanoate + Ammonia (R00996, EC 4.3.1.19). Catalysed by threonine dehydratase: ilvA (MPSD_24090).
* L-Methionine => S-Adenosyl-L-methionine. Orthophosphate + Diphosphate + S-Adenosyl-L-methionine <=> ATP + L-Methionine + H2O (R00177, EC 2.5.1.6). Catalysed by S-adenosylmethionine synthetase: metK (MPSD_22320).
* S-Adenosyl-L-homocysteine => S-Ribosyl-L-homocysteine. S-Adenosyl-L-homocysteine + H2O <=> S-Ribosyl-L-homocysteine + Adenine (R00194, EC 3.2.2.9). Catalysed by adenosylhomocysteine nucleosidase: mtnN (MPSD_53470).
* O-Phospho-L-homoserine => L-Threonine. O-Phospho-L-homoserine + H2O <=> L-Threonine + Orthophosphate (R01466, EC 4.2.3.1). Catalysed by threonine synthase: thrC (MPSD_17740).
* L-Arogenate => L-Phenylalanine. L-Arogenate <=> L-Phenylalanine + H2O + CO2 (R00691, EC 4.2.1.51). Catalysed by prephenate dehydratase: pheA.
* L-Serine + L-Homocysteine => L-Cystathionine. L-Serine + L-Homocysteine <=> L-Cystathionine + H2O (R01290, EC 4.2.1.22). Catalysed by cystathionine beta-synthase: cbs (MPSD_45330).
* D-Ribose 5-phosphate => 5-Phospho-alpha-D-ribose 1-diphosphate. ATP + D-Ribose 5-phosphate <=> AMP + 5-Phospho-alpha-D-ribose 1-diphosphate (R01049, EC 2.7.6.1). Catalysed by ribose-phosphate pyrophosphokinase: prs (MPSD_46150).
* L-Aspartate 4-semialdehyde => L-2,4-Diaminobutanoate. L-Glutamate + L-Aspartate 4-semialdehyde <=> 2-Oxoglutarate + L-2,4-Diaminobutanoate (R06977, EC 2.6.1.76). Catalysed by diaminobutyrate-2-oxoglutarate transaminase: MPSD_01650.
* Pyruvate => Oxaloacetate. ATP + Pyruvate + HCO3- <=> ADP + Orthophosphate + Oxaloacetate (R00344, EC 6.4.1.1). Catalysed by pyruvate carboxylase: pca (MPSD_40890).
* 3-Methyl-2-oxobutanoic acid => alpha-Isopropylmalate. alpha-Isopropylmalate + CoA <=> Acetyl-CoA + 3-Methyl-2-oxobutanoic acid + H2O (R01213, EC 2.3.3.13). Catalysed by 2-isopropylmalate synthase: leuA (MPSD_02420).
* alpha-Isopropylmalate => (2R,3S)-3-Isopropylmalate. (2R,3S)-3-Isopropylmalate <=> alpha-Isopropylmalate (R10170, EC 4.2.1.33). Catalysed by 3-isopropylmalate/(R)-2-methylmalate dehydratase large subunit: leuC; 3-isopropylmalate/(R)-2-methylmalate dehydratase small subunit: leuD.
* (2R,3S)-3-Isopropylmalate => 4-Methyl-2-oxopentanoate. (2R,3S)-3-Isopropylmalate + NAD+ <=> 4-Methyl-2-oxopentanoate + CO2 + NADH + H+ (R10052, EC 1.1.1.85). Catalysed by 3-isopropylmalate dehydrogenase: leuB.
* L-Aspartate => L-Asparagine. ATP + L-Aspartate + L-Glutamine + H2O <=> AMP + Diphosphate + L-Asparagine + L-Glutamate (R00578, EC 6.3.5.4). Catalysed by asparagine synthase (glutamine-hydrolysing): asnB (MPSD_33260).
* L-Glutamate => L-Glutamine. ATP + L-Glutamate + Ammonia <=> ADP + Orthophosphate + L-Glutamine (R00253, EC 6.3.1.2). Catalysed by glutamine synthetase: glnA3 (MPSD_28430), glnA1 (MPSD_33660), glnA2 (MPSD_33700), glnN (MPSD_36350).
* L-Glutamine => L-Glutamate. 2 L-Glutamate + NADP+ <=> L-Glutamine + 2-Oxoglutarate + NADPH + H+ (R00114, EC 1.4.1.13). Catalysed by glutamate synthase (NADPH) large chain: gltB (MPSD_55410); glutamate synthase (NADPH) small chain: gltD (MPSD_55400).
* Glycine <=> L-Serine. 5,10-Methylenetetrahydrofolate + Glycine + H2O <=> Tetrahydrofolate + L-Serine (R00945, EC 2.1.2.1). Catalysed by glycine hydroxymethyltransferase: glyA1 (MPSD_45170), glyA2 (MPSD_53950).
* L-Serine => Pyruvate. L-Serine <=> Pyruvate + Ammonia (R00220, EC 4.3.1.17, 4.3.1.19). Catalysed by L-serine dehydratase: sdaA (MPSD_53960); threonine dehydratase: ilvA.
* 2-Oxoglutarate <=> L-Glutamate. L-Alanine + 2-Oxoglutarate <=> Pyruvate + L-Glutamate (R00258, EC 2.6.1.2). Catalysed by alanine-synthesizing transaminase: aspC (MPSD_07180).
* (S)-1-Pyrroline-5-carboxylate => L-Proline. L-Proline + NAD+ <=> (S)-1-Pyrroline-5-carboxylate + NADH + H+ (R01248, EC 1.5.1.2). Catalysed by pyrroline-5-carboxylate reductase: proC.
* O-Phospho-L-serine => L-Cysteine. O-Phospho-L-serine + Hydrogen sulfide <=> L-Cysteine + Orthophosphate (R07274, EC 2.5.1.47). Catalysed by cysteine synthase: MPSD_02980, cysK1.
* L-Histidinol => L-Histidine. L-Histidinol + 2 NAD+ + H2O <=> L-Histidine + 2 NADH + 2 H+ (R01158, EC 1.1.1.23). Catalysed by histidinol dehydrogenase: hisD.
* L-Leucine <=> 4-Methyl-2-oxopentanoate. L-Leucine + 2-Oxoglutarate <=> 4-Methyl-2-oxopentanoate + L-Glutamate (R01090, EC 2.6.1.42). Catalysed by branched-chain amino acid aminotransferase: ilvE.

## Modules complete in this genome
* Valine/isoleucine biosynthesis, pyruvate => valine / 2-oxobutanoate => isoleucine (M00019)
* Serine biosynthesis, glycerate-3P => serine (M00020)
* Cysteine biosynthesis, serine => cysteine (M00021)
* Histidine biosynthesis, PRPP => histidine (M00026)
* Ornithine biosynthesis, glutamate => ornithine (M00028)
* Citrate cycle, first carbon oxidation, oxaloacetate => 2-oxoglutarate (M00010)
* Glycolysis, core module involving three-carbon compounds (M00002)
* PRPP biosynthesis, ribose-5P => PRPP (M00005)
* Pentose phosphate pathway, non-oxidative phase, fructose-6P => ribose-5P (M00007)
* Proline biosynthesis, glutamate => proline (M00015)
* Lysine biosynthesis, succinyl-DAP pathway, aspartate => lysine (M00016)
* Methionine biosynthesis, aspartate => homoserine => methionine (M00017)
* Threonine biosynthesis, aspartate => homoserine => threonine (M00018)
* Isoleucine biosynthesis, threonine => 2-oxobutanoate => isoleucine (M00570)
* Leucine biosynthesis, 2-oxoisovalerate => 2-oxoisocaproate (M00432)
* Arginine biosynthesis, ornithine => arginine (M00844)
